One subsystem of blankName (saracardoso/Metabolic_Models), a genome-scale metabolic model of Homo sapiens: 4034 reactions and 586 genes (part 1 of 21).

reaction | equation | compartment | EC | gene rule | PMID
MAR07294 | glucosyl-(alpha-D-mannosyl)6-beta-D-mannosyl-diacetylchitobiosyl-L-asparagine (protein) [endoplasmic reticulum] => glucosyl-(alpha-D-mannosyl)6-beta-D-mannosyl-diacetylchitobiosyl-L-asparagine (protein) [Golgi apparatus] | several | - | - | -
MAR07295 | (alpha-D-Glucosyl)3-(alpha-D-mannosyl)8-beta-D-mannosyl-diacetylchitobiosyl-L-asparagine (protein) [endoplasmic reticulum] => (alpha-D-Glucosyl)3-(alpha-D-mannosyl)8-beta-D-mannosyl-diacetylchitobiosyl-L-asparagine (protein) [Golgi apparatus] | several | - | - | - Closed in the default model.
MAR07296 | (alpha-D-Glucosyl)2-(alpha-D-mannosyl)8-beta-D-mannosyl-diacetylchitobiosyl-L-asparagine (protein) [endoplasmic reticulum] => (alpha-D-Glucosyl)2-(alpha-D-mannosyl)8-beta-D-mannosyl-diacetylchitobiosyl-L-asparagine (protein) [Golgi apparatus] | several | - | - | - Closed in the default model.
MAR07297 | (alpha-D-Glucosyl)-(alpha-D-mannosyl)8-beta-D-mannosyl-diacetylchitobiosyl-L-asparagine (protein) [endoplasmic reticulum] => (alpha-D-Glucosyl)-(alpha-D-mannosyl)8-beta-D-mannosyl-diacetylchitobiosyl-L-asparagine (protein) [Golgi apparatus] | several | - | - | - Closed in the default model.
MAR07298 | glucosyl-(alpha-D-mannosyl)7-beta-D-mannosyl-diacetylchitobiosyl-L-asparagine, isoform B (protein) [endoplasmic reticulum] => glucosyl-(alpha-D-mannosyl)7-beta-D-mannosyl-diacetylchitobiosyl-L-asparagine, isoform B (protein) [Golgi apparatus] | several | - | - | - Closed in the default model.
MAR07299 | glucosyl-(alpha-D-mannosyl)7-beta-D-mannosyl-diacetylchitobiosyl-L-asparagine, isoform C (protein) [endoplasmic reticulum] => glucosyl-(alpha-D-mannosyl)7-beta-D-mannosyl-diacetylchitobiosyl-L-asparagine, isoform C (protein) [Golgi apparatus] | several | - | - | - Closed in the default model.
MAR07300 | (alpha-D-mannosyl)7-beta-D-mannosyl-diacetylchitobiosyl-L-asparagine, isoform B (protein) [endoplasmic reticulum] => (alpha-D-mannosyl)7-beta-D-mannosyl-diacetylchitobiosyl-L-asparagine, isoform B (protein) [Golgi apparatus] | several | - | - | - Closed in the default model.
MAR02514 | (4Z,7Z,10Z,13Z,16Z,19Z)-docosahexaenoyl-CoA [cytosol] <=> (4Z,7Z,10Z,13Z,16Z,19Z)-docosahexaenoyl-CoA [peroxisome] | several | - | - | -
MAR02412 | (4Z,7Z,10Z,13Z,16Z)-docosapentaenoyl-CoA [cytosol] <=> (4Z,7Z,10Z,13Z,16Z)-docosapentaenoyl-CoA [peroxisome] | several | - | - | -
MAR03106 | acetyl-CoA [cytosol] <=> acetyl-CoA [peroxisome] | several | - | - | -
MAR03481 | phytanoyl-CoA [cytosol] <=> phytanoyl-CoA [peroxisome] | several | - | SCP2 | -
MAR03517 | 4(R),8-dimethyl-nonanoyl-CoA [cytosol] <=> 4(R),8-dimethyl-nonanoyl-CoA [peroxisome] | several | - | - | -
MAR01619 | 3alpha,7alpha,12alpha-trihydroxy-5beta-cholestanate [cytosol] => 3alpha,7alpha,12alpha-trihydroxy-5beta-cholestanate [endoplasmic reticulum] | several | 6.2.1.7 | SLC27A5 or SLC27A2 | 12543708 Closed in the default model.
MAR01620 | 3alpha,7alpha,12alpha-trihydroxy-5beta-cholestanate [cytosol] => 3alpha,7alpha,12alpha-trihydroxy-5beta-cholestanate [mitochondria] | several | 6.2.1.7 | SLC27A5 or SLC27A2 | 12543708 Closed in the default model.
Lipid, Flip-Flop Intracellular Transport | 3alpha,7alpha,12alpha-trihydroxy-5beta-cholestanate [mitochondria] <=> 3alpha,7alpha,12alpha-trihydroxy-5beta-cholestanate [peroxisome] | several | 2.3.1.21 | - | 12840657
MAR01622 | 3alpha,7alpha,12alpha-trihydroxy-5beta-cholestanate [cytosol] + ATP [cytosol] + H2O [cytosol] => 3alpha,7alpha,12alpha-trihydroxy-5beta-cholestanate [peroxisome] + ADP [cytosol] + H+ [cytosol] + Pi [cytosol] | several | - | ABCD3 | 17173541
MAR01623 | 3alpha,7alpha,12alpha-trihydroxy-5beta-cholestanate [cytosol] => 3alpha,7alpha,12alpha-trihydroxy-5beta-cholestanate [peroxisome] | several | - | - | - Closed in the default model.
MAR01629 | 25(R)THCA-CoA [cytosol] <=> 25(R)THCA-CoA [peroxisome] | several | 1.14.13.95 | CYP8B1 | 12543708
MAR01630 | 25(R)THCA-CoA [cytosol] <=> 25(R)THCA-CoA [mitochondria] | several | 1.14.13.95 | CYP8B1 | 12543708
MAR01631 | 25(R)THCA-CoA [cytosol] => 25(R)THCA-CoA [endoplasmic reticulum] | several | 1.14.13.95 | CYP8B1 | 12543708 Closed in the default model.
Postulated Transport Reaction | 25(R)THCA-CoA [endoplasmic reticulum] + ATP [endoplasmic reticulum] + H2O [endoplasmic reticulum] => 25(R)THCA-CoA [peroxisome] + ADP [endoplasmic reticulum] + H+ [endoplasmic reticulum] + Pi [endoplasmic reticulum] | several | - | - | 12543708, 17034878 Closed in the default model.
MAR01665 | cholate [peroxisome] => cholate [cytosol] | several | 6.2.1.7 | SLC27A5 or SLC27A2 | 12543708 Closed in the default model.
MAR01850 | cholate [cytosol] <=> cholate [endoplasmic reticulum] | several | - | - | 15975683
MAR08658 | ATP [cytosol] + cholate [cytosol] + H2O [cytosol] => ADP [cytosol] + cholate [extracellular] + H+ [cytosol] + Pi [cytosol] | several | - | ABCB11 or ABCC3 | - Closed in the default model.
MAR08659 | cholate [extracellular] + HCO3- [cytosol] => cholate [cytosol] + HCO3- [extracellular] | several | - | SLCO1A2 or SLCO1B3 or SLCO1B1 | - Closed in the default model.
MAR06060 | GSH [cytosol] + HCO3- [cytosol] + lithocholate [extracellular] <=> GSH [extracellular] + HCO3- [extracellular] + lithocholate [cytosol] | several | - | SLCO1A2 and SLCO1B3 | 11076394, 11076396, 14579113
MAR06061 | GSH [cytosol] + HCO3- [cytosol] + taurolithocholate [extracellular] <=> GSH [extracellular] + HCO3- [extracellular] + taurolithocholate [cytosol] | several | - | SLCO1A2 and SLCO1B3 | 11076394, 11076396, 14579113
MAR06063 | GSH [cytosol] + HCO3- [cytosol] + ursodeoxycholate [extracellular] <=> GSH [extracellular] + HCO3- [extracellular] + ursodeoxycholate [cytosol] | several | - | SLCO1A2 and SLCO1B3 | 11076394, 11076396, 14579113
MAR06064 | GSH [cytosol] + HCO3- [cytosol] + tauroursodeoxycholate [extracellular] <=> GSH [extracellular] + HCO3- [extracellular] + tauroursodeoxycholate [cytosol] | several | - | SLCO1A2 and SLCO1B3 | 11076394, 11076396, 14579113
MAR06065 | glycoursodeoxycholate [extracellular] + GSH [cytosol] + HCO3- [cytosol] <=> glycoursodeoxycholate [cytosol] + GSH [extracellular] + HCO3- [extracellular] | several | - | SLCO1A2 and SLCO1B3 | 11076394, 11076396, 14579113
MAR06066 | GSH [cytosol] + HCO3- [cytosol] + sulfoglycolithocholate [extracellular] <=> GSH [extracellular] + HCO3- [extracellular] + sulfoglycolithocholate [cytosol] | several | - | SLCO1A2 and SLCO1B3 | 11076394, 11076396, 14579113
MAR06095 | bilirubin [extracellular] + GSH [cytosol] + HCO3- [cytosol] <=> bilirubin [cytosol] + GSH [extracellular] + HCO3- [extracellular] | several | - | SLCO1A2 and SLCO1B3 | 11076394, 11076396, 14579113
MAR06108 | bilirubin [extracellular] + glutathionyl-leukotriene C4 [cytosol] + HCO3- [cytosol] <=> bilirubin [cytosol] + glutathionyl-leukotriene C4 [extracellular] + HCO3- [extracellular] | several | - | SLCO1A2 and SLCO1B3 | 14579113, 11076396
MAR06109 | bilirubin [extracellular] + HCO3- [cytosol] + S-glutathionyl-2-4-dinitrobenzene [cytosol] <=> bilirubin [cytosol] + HCO3- [extracellular] + S-glutathionyl-2-4-dinitrobenzene [extracellular] | several | - | SLCO1A2 and SLCO1B3 | 14579113, 11076396
MAR04765 | bilirubin [cytosol] <=> bilirubin [endoplasmic reticulum] | several | - | - | 12883891, 12856180, 11023036, 1554704, 18021224, 4553030, 793184, 8725559, 8781017, 12739169
MAR05004 | bilirubin [cytosol] + Na+ [cytosol] => bilirubin [endoplasmic reticulum] + Na+ [endoplasmic reticulum] | several | - | CP | 11023036, 1554704, 18021224, 4553030, 8725559 Closed in the default model.
MAR06092 | glutathionyl-leukotriene C4 [cytosol] + HCO3- [cytosol] + sulfochenodeoxycholate [extracellular] <=> glutathionyl-leukotriene C4 [extracellular] + HCO3- [extracellular] + sulfochenodeoxycholate [cytosol] | several | - | SLCO1A2 and SLCO1B3 | 11076394, 11076396, 14579113
MAR06120 | glutathionyl-leukotriene C4 [cytosol] + HCO3- [cytosol] + prostaglandin E2 [extracellular] <=> glutathionyl-leukotriene C4 [extracellular] + HCO3- [extracellular] + prostaglandin E2 [cytosol] | several | - | SLCO1A2 and SLCO1B3 | 14579113, 11076396
MAR06133 | dehydroepiandrosterone sulfate [extracellular] + glutathionyl-leukotriene C4 [cytosol] + HCO3- [cytosol] <=> dehydroepiandrosterone sulfate [cytosol] + glutathionyl-leukotriene C4 [extracellular] + HCO3- [extracellular] | several | - | SLCO1B1 | 14579113, 11076396
MAR07951 | dehydroepiandrosterone sulfate [cytosol] => dehydroepiandrosterone sulfate [endoplasmic reticulum] | several | - | - | - Closed in the default model.
Dhea Transport by ABCa11 | ATP [cytosol] + dehydroepiandrosterone sulfate [cytosol] + H2O [cytosol] => ADP [cytosol] + dehydroepiandrosterone sulfate [extracellular] + H+ [cytosol] + Pi [cytosol] | several | - | ABCC11 | - Closed in the default model.
MAR06134 | dehydroepiandrosterone sulfate [extracellular] + HCO3- [cytosol] + S-glutathionyl-2-4-dinitrobenzene [cytosol] => dehydroepiandrosterone sulfate [cytosol] + HCO3- [extracellular] + S-glutathionyl-2-4-dinitrobenzene [extracellular] | several | - | SLCO1B1 | 14579113, 11076396 Closed in the default model.
MAR06097 | GSH [cytosol] + HCO3- [cytosol] + thyroxine [extracellular] <=> GSH [extracellular] + HCO3- [extracellular] + thyroxine [cytosol] | several | - | SLCO1A2 and SLCO1B3 | 11076394, 11076396, 14579113
MAR06104 | bilirubin-bisglucuronoside [extracellular] + GSH [cytosol] + HCO3- [cytosol] <=> bilirubin-bisglucuronoside [cytosol] + GSH [extracellular] + HCO3- [extracellular] | several | - | SLCO1B1 | 11076394, 11076396, 14579113
MAR06250 | bilirubin-bisglucuronoside [cytosol] => bilirubin-bisglucuronoside [extracellular] | several | - | SLC22A10 | 12883891, 12856180, 11023036, 1554704, 18021224, 4553030, 793184, 8725559, 8781017, 12739169 Closed in the default model.
MAR06136 | bilirubin-bisglucuronoside [extracellular] + glutathionyl-leukotriene C4 [cytosol] + HCO3- [cytosol] => bilirubin-bisglucuronoside [cytosol] + glutathionyl-leukotriene C4 [extracellular] + HCO3- [extracellular] | several | - | SLCO1B1 | 14579113, 11076396 Closed in the default model.
Glucuronidated Compound Transport | bilirubin-bisglucuronoside [cytosol] <=> bilirubin-bisglucuronoside [endoplasmic reticulum] | several | - | - | -
MAR01895 | ATP [endoplasmic reticulum] + bilirubin-bisglucuronoside [endoplasmic reticulum] + H2O [endoplasmic reticulum] => ADP [endoplasmic reticulum] + bilirubin-bisglucuronoside [extracellular] + H+ [endoplasmic reticulum] + Pi [endoplasmic reticulum] | several | - | ABCC2 or ABCC1 or ABCC3 | 16983557, 16847695 Closed in the default model.
MAR06137 | bilirubin-bisglucuronoside [extracellular] + HCO3- [cytosol] + S-glutathionyl-2-4-dinitrobenzene [cytosol] => bilirubin-bisglucuronoside [cytosol] + HCO3- [extracellular] + S-glutathionyl-2-4-dinitrobenzene [extracellular] | several | - | SLCO1B1 | 14579113, 11076396 Closed in the default model.
MAR06127 | HCO3- [cytosol] + leukotriene C4 [extracellular] + S-glutathionyl-2-4-dinitrobenzene [cytosol] <=> HCO3- [extracellular] + leukotriene C4 [cytosol] + S-glutathionyl-2-4-dinitrobenzene [extracellular] | several | - | SLCO1B1 | 14579113, 11076396
MAR06142 | 20-hydroxy-arachidonate [cytosol] + glutathionyl-leukotriene C4 [extracellular] + HCO3- [extracellular] => 20-hydroxy-arachidonate [extracellular] + glutathionyl-leukotriene C4 [cytosol] + HCO3- [cytosol] | several | - | SLCO1B1 | 14579113, 11076396 Closed in the default model.
MAR01898 | glutathionyl-leukotriene C4 [cytosol] + HCO3- [cytosol] + noradrenaline [extracellular] => glutathionyl-leukotriene C4 [extracellular] + HCO3- [extracellular] + noradrenaline [cytosol] | several | - | SLC7A9 or SLCO1A2 or SLCO1B3 | 14579113 Closed in the default model.
MAR06148 | glutathionyl-leukotriene C4 [cytosol] + HCO3- [cytosol] + leukotriene A4 [extracellular] <=> glutathionyl-leukotriene C4 [extracellular] + HCO3- [extracellular] + leukotriene A4 [cytosol] | several | - | SLCO1B1 | 14579113, 11076396
MAR06143 | 20-hydroxy-arachidonate [cytosol] + HCO3- [extracellular] + S-glutathionyl-2-4-dinitrobenzene [extracellular] => 20-hydroxy-arachidonate [extracellular] + HCO3- [cytosol] + S-glutathionyl-2-4-dinitrobenzene [cytosol] | several | - | SLCO1B1 | 14579113, 11076396 Closed in the default model.
MAR01878 | HCO3- [cytosol] + taurocholate [extracellular] => HCO3- [extracellular] + taurocholate [cytosol] | several | - | SLCO1A2 or SLCO4A1 or SLCO1B3 or SLCO1B1 | - Closed in the default model.
MAR06144 | 20-hydroxy-arachidonate [cytosol] + HCO3- [extracellular] + S-glutathionyl-ethacrynic acid [extracellular] => 20-hydroxy-arachidonate [extracellular] + HCO3- [cytosol] + S-glutathionyl-ethacrynic acid [cytosol] | several | - | SLCO1B1 | 14579113, 11076396 Closed in the default model.
MAR01899 | HCO3- [cytosol] + noradrenaline [extracellular] + S-glutathionyl-2-4-dinitrobenzene [cytosol] => HCO3- [extracellular] + noradrenaline [cytosol] + S-glutathionyl-2-4-dinitrobenzene [extracellular] | several | - | SLC7A9 or SLCO1A2 or SLCO1B3 | 14579113 Closed in the default model.
MAR06217 | dopamine [extracellular] + GSH [cytosol] + HCO3- [cytosol] <=> dopamine [cytosol] + GSH [extracellular] + HCO3- [extracellular] | several | - | SLCO1A2 and SLCO1B3 | 14579113
MAR06732 | dopamine [cytosol] => dopamine [extracellular] | several | - | SLC22A2 or SLC22A3 or SLC29A4 or SLC22A1 | 12883891 Closed in the default model.
MAR01907 | dopamine [extracellular] + glutathionyl-leukotriene C4 [cytosol] + HCO3- [cytosol] => dopamine [cytosol] + glutathionyl-leukotriene C4 [extracellular] + HCO3- [extracellular] | several | - | SLC7A9 or SLCO1A2 or SLCO1B3 | 14579113 Closed in the default model.
MAR07636 | 2 ATP [cytosol] + 3 dopamine [cytosol] + 2 H2O [cytosol] => 2 ADP [cytosol] + 3 dopamine [extracellular] + 2 H+ [cytosol] + 2 Pi [cytosol] | several | - | SLC18A1 or SLC18A2 | - Closed in the default model.
MAR01908 | dopamine [extracellular] + HCO3- [cytosol] + S-glutathionyl-2-4-dinitrobenzene [cytosol] => dopamine [cytosol] + HCO3- [extracellular] + S-glutathionyl-2-4-dinitrobenzene [extracellular] | several | - | SLC7A9 or SLCO1A2 or SLCO1B3 | 14579113 Closed in the default model.
Secretion of Dopamine via Secretory Vesicle (ATP Driven) | ATP [cytosol] + dopamine [cytosol] + H2O [cytosol] => ADP [cytosol] + dopamine [extracellular] + H+ [cytosol] + Pi [cytosol] | several | 2.1.1.6 | SLC18A1 or SLC18A2 | 12827358, 15383652 Closed in the default model.
MAR01909 | dopamine [extracellular] + HCO3- [cytosol] + S-glutathionyl-ethacrynic acid [cytosol] => dopamine [cytosol] + HCO3- [extracellular] + S-glutathionyl-ethacrynic acid [extracellular] | several | - | SLC7A9 or SLCO1A2 or SLCO1B3 | 14579113 Closed in the default model.
MAR06220 | 20-hydroxy-arachidonate [cytosol] + GSH [extracellular] + HCO3- [extracellular] => 20-hydroxy-arachidonate [extracellular] + GSH [cytosol] + HCO3- [cytosol] | several | - | SLCO2A1 | 11076394, 11076396, 14579113 Closed in the default model.
MAR08771 | ATP [cytosol] + GSH [cytosol] + H2O [cytosol] => ADP [cytosol] + GSH [mitochondria] + H+ [cytosol] + Pi [cytosol] | several | - | - | - Closed in the default model.
MAR06391 | AKG [cytosol] + GSH [mitochondria] <=> AKG [mitochondria] + GSH [cytosol] | several | - | SLC25A11 | 15845418
MAR08022 | AKG [cytosol] + L-2-aminoadipate [mitochondria] <=> AKG [mitochondria] + L-2-aminoadipate [cytosol] | several | - | SLC25A21 | -
MAR04237 | 2-oxoadipate [cytosol] + AKG [mitochondria] => 2-oxoadipate [mitochondria] + AKG [cytosol] | several | - | SLC25A21 | 14598172 Closed in the default model.
MAR06014 | AKG [cytosol] + pyruvate [extracellular] => AKG [extracellular] + pyruvate [cytosol] | several | - | SLC16A8 or SLC16A6 or SLC16A7 or SLC16A3 or SLC16A1 or SLC16A4 or SLC16A5 | 12739169 Closed in the default model.
MAR04933 | AKG [extracellular] + Na+ [extracellular] => AKG [cytosol] + Na+ [cytosol] | several | - | SLC25A19 | 11287335, 11327718
MAR06022 | acetate [extracellular] + AKG [cytosol] <=> acetate [cytosol] + AKG [extracellular] | several | - | SLC16A8 or SLC16A6 or SLC16A7 or SLC16A3 or SLC16A1 or SLC16A4 or SLC16A5 | 12739169
MAR06001 | acetate [cytosol] + acetoacetate [extracellular] => acetate [extracellular] + acetoacetate [cytosol] | several | - | SLC16A8 or SLC16A6 or SLC16A7 or SLC16A3 or SLC16A1 or SLC16A4 or SLC16A5 | 12739169 Closed in the default model.
MAR04934 | acetate [extracellular] + Na+ [extracellular] => acetate [cytosol] + Na+ [cytosol] | several | - | - | 12107270, 12739169, 12829793, 17245649, 18375207, 8476015, 8557697, 9786900 Closed in the default model.
MAR06015 | acetate [cytosol] + pyruvate [extracellular] => acetate [extracellular] + pyruvate [cytosol] | several | - | SLC16A8 or SLC16A6 or SLC16A7 or SLC16A3 or SLC16A1 or SLC16A4 or SLC16A5 | 12739169 Closed in the default model.
MAR04935 | acetate [extracellular] + H+ [extracellular] => acetate [cytosol] + H+ [cytosol] | several | - | SLC16A8 or SLC16A6 or SLC16A7 or SLC16A3 or SLC16A1 or SLC16A4 or SLC16A5 | 12107270, 12739169, 12829793, 17173541, 17245649, 18305372, 18375207, 8476015, 8557697, 9651205, 9786900 Closed in the default model.
MAR06031 | acetate [cytosol] + formate [extracellular] => acetate [extracellular] + formate [cytosol] | several | - | SLC16A8 or SLC16A6 or SLC16A7 or SLC16A3 or SLC16A1 or SLC16A4 or SLC16A5 | 12739169 Closed in the default model.
MAR06008 | 2-hydroxybutyrate [cytosol] + acetate [extracellular] => 2-hydroxybutyrate [extracellular] + acetate [cytosol] | several | - | SLC16A8 or SLC16A6 or SLC16A7 or SLC16A3 or SLC16A1 or SLC16A4 or SLC16A5 | 12739169 Closed in the default model.
MAR06054 | (R)-3-hydroxybutanoate [cytosol] + 2-hydroxybutyrate [extracellular] <=> (R)-3-hydroxybutanoate [extracellular] + 2-hydroxybutyrate [cytosol] | several | - | SLC16A8 or SLC16A6 or SLC16A7 or SLC16A3 or SLC16A1 or SLC16A4 or SLC16A5 | 12739169
MAR05018 | (R)-3-hydroxybutanoate [extracellular] + H+ [extracellular] => (R)-3-hydroxybutanoate [cytosol] + H+ [cytosol] | several | - | SLC16A8 or SLC16A6 or SLC16A7 or SLC16A3 or SLC16A1 or SLC16A4 or SLC16A5 | 12739169, 18305372 Closed in the default model.
MAR06021 | (R)-3-hydroxybutanoate [cytosol] + pyruvate [extracellular] => (R)-3-hydroxybutanoate [extracellular] + pyruvate [cytosol] | several | - | SLC16A8 or SLC16A6 or SLC16A7 or SLC16A3 or SLC16A1 or SLC16A4 or SLC16A5 | 12739169 Closed in the default model.
MAR06020 | pyruvate [cytosol] + retinoate [extracellular] <=> pyruvate [extracellular] + retinoate [cytosol] | several | - | SLC16A8 or SLC16A6 or SLC16A7 or SLC16A3 or SLC16A1 or SLC16A4 or SLC16A5 | 12739169
MAR04928 | H+ [extracellular] + pyruvate [extracellular] => H+ [cytosol] + pyruvate [cytosol] | several | - | SLC16A8 or SLC16A6 or SLC16A7 or SLC16A3 or SLC16A1 or SLC16A4 or SLC16A5 | 12739169, 18305372 Closed in the default model.
MAR04926 | H+ [cytosol] + pyruvate [cytosol] => H+ [mitochondria] + pyruvate [mitochondria] | several | - | MPC1 or MPC2 or MPC1L | 12739169, 18305372
MAR05426 | acetoacetate [cytosol] + pyruvate [mitochondria] => acetoacetate [mitochondria] + pyruvate [cytosol] | several | - | - | - Closed in the default model.
MAR04930 | H+ [cytosol] + pyruvate [cytosol] <=> H+ [peroxisome] + pyruvate [peroxisome] | several | - | SLC16A8 or SLC16A6 or SLC16A7 or SLC16A3 or SLC16A1 or SLC16A4 or SLC16A5 | 12739169, 18305372
MAR06000 | acetoacetate [cytosol] + pyruvate [extracellular] => acetoacetate [extracellular] + pyruvate [cytosol] | several | - | SLC16A8 or SLC16A6 or SLC16A7 or SLC16A3 or SLC16A1 or SLC16A4 or SLC16A5 | 12739169 Closed in the default model.
MAR04976 | acetoacetate [extracellular] + H+ [extracellular] => acetoacetate [cytosol] + H+ [cytosol] | several | - | SLC16A8 or SLC16A6 or SLC16A7 or SLC16A3 or SLC16A1 or SLC16A4 or SLC16A5 | 12107270, 12739169, 12829793, 17173541, 17245649, 18305372, 18375207, 8476015, 8557697, 9786900 Closed in the default model.
MAR06002 | acetoacetate [cytosol] + formate [extracellular] => acetoacetate [extracellular] + formate [cytosol] | several | - | SLC16A8 or SLC16A6 or SLC16A7 or SLC16A3 or SLC16A1 or SLC16A4 or SLC16A5 | 12739169 Closed in the default model.
MAR06004 | acetoacetate [extracellular] + L-lactate [cytosol] => acetoacetate [cytosol] + L-lactate [extracellular] | several | - | SLC16A8 or SLC16A6 or SLC16A7 or SLC16A3 or SLC16A1 or SLC16A4 or SLC16A5 | 12739169 Closed in the default model.
MAR06003 | acetoacetate [cytosol] + propanoate [extracellular] => acetoacetate [extracellular] + propanoate [cytosol] | several | - | SLC16A8 or SLC16A6 or SLC16A7 or SLC16A3 or SLC16A1 or SLC16A4 or SLC16A5 | 12739169 Closed in the default model.
MAR06006 | 2-hydroxybutyrate [cytosol] + acetoacetate [extracellular] => 2-hydroxybutyrate [extracellular] + acetoacetate [cytosol] | several | - | SLC16A8 or SLC16A6 or SLC16A7 or SLC16A3 or SLC16A1 or SLC16A4 or SLC16A5 | 12739169 Closed in the default model.
MAR08075 | 2-hydroxybutyrate [extracellular] + H+ [extracellular] => 2-hydroxybutyrate [cytosol] + H+ [cytosol] | several | - | SLC16A7 or SLC16A3 or SLC16A1 | -
MAR06007 | 2-hydroxybutyrate [cytosol] + pyruvate [extracellular] => 2-hydroxybutyrate [extracellular] + pyruvate [cytosol] | several | - | SLC16A8 or SLC16A6 or SLC16A7 or SLC16A3 or SLC16A1 or SLC16A4 or SLC16A5 | 12739169 Closed in the default model.
MAR06009 | 2-hydroxybutyrate [cytosol] + formate [extracellular] => 2-hydroxybutyrate [extracellular] + formate [cytosol] | several | - | SLC16A8 or SLC16A6 or SLC16A7 or SLC16A3 or SLC16A1 or SLC16A4 or SLC16A5 | 12739169 Closed in the default model.
MAR06016 | formate [cytosol] + pyruvate [extracellular] => formate [extracellular] + pyruvate [cytosol] | several | - | SLC16A8 or SLC16A6 or SLC16A7 or SLC16A3 or SLC16A1 or SLC16A4 or SLC16A5 | 12739169 Closed in the default model.
MAR06023 | AKG [cytosol] + formate [extracellular] => AKG [extracellular] + formate [cytosol] | several | - | SLC16A8 or SLC16A6 or SLC16A7 or SLC16A3 or SLC16A1 or SLC16A4 or SLC16A5 | 12739169 Closed in the default model.
MAR05992 | AKG [extracellular] + 3 Na+ [extracellular] => AKG [cytosol] + 3 Na+ [cytosol] | several | - | SLC13A3 | 12739168, 12915942 Closed in the default model.
MAR06024 | AKG [cytosol] + propanoate [extracellular] <=> AKG [extracellular] + propanoate [cytosol] | several | - | SLC16A8 or SLC16A6 or SLC16A7 or SLC16A3 or SLC16A1 or SLC16A4 or SLC16A5 | 12739169
MAR06025 | acetoacetate [extracellular] + AKG [cytosol] <=> acetoacetate [cytosol] + AKG [extracellular] | several | - | SLC16A8 or SLC16A6 or SLC16A7 or SLC16A3 or SLC16A1 or SLC16A4 or SLC16A5 | 12739169
MAR06005 | acetoacetate [cytosol] + retinoate [extracellular] => acetoacetate [extracellular] + retinoate [cytosol] | several | - | SLC16A8 or SLC16A6 or SLC16A7 or SLC16A3 or SLC16A1 or SLC16A4 or SLC16A5 | 12739169 Closed in the default model.
MAR06047 | (R)-3-hydroxybutanoate [cytosol] + acetoacetate [extracellular] => (R)-3-hydroxybutanoate [extracellular] + acetoacetate [cytosol] | several | - | SLC16A8 or SLC16A6 or SLC16A7 or SLC16A3 or SLC16A1 or SLC16A4 or SLC16A5 | 12739169 Closed in the default model.
MAR06046 | acetoacetate [cytosol] + butyrate [extracellular] => acetoacetate [extracellular] + butyrate [cytosol] | several | - | SLC16A8 or SLC16A6 or SLC16A7 or SLC16A3 or SLC16A1 or SLC16A4 or SLC16A5 | 12739169 Closed in the default model.
MAR06019 | butyrate [cytosol] + pyruvate [extracellular] => butyrate [extracellular] + pyruvate [cytosol] | several | - | SLC16A8 or SLC16A6 or SLC16A7 or SLC16A3 or SLC16A1 or SLC16A4 or SLC16A5 | 12739169 Closed in the default model.
MAR00155 | butyrate [extracellular] => butyrate [cytosol] | several | - | SLC27A6 or FABP3 or SLC27A1 or CD36 or SLC27A3 or FABP2 or FABP1 or FABP7 or FABP5 or SLC27A4 or FABP6 or FABP4 or FABP12 or FABP9 | - Closed in the default model.
MAR06039 | butyrate [cytosol] + formate [extracellular] => butyrate [extracellular] + formate [cytosol] | several | - | SLC16A8 or SLC16A6 or SLC16A7 or SLC16A3 or SLC16A1 or SLC16A4 or SLC16A5 | 12739169 Closed in the default model.
MAR06012 | 2-hydroxybutyrate [cytosol] + butyrate [extracellular] => 2-hydroxybutyrate [extracellular] + butyrate [cytosol] | several | - | SLC16A8 or SLC16A6 or SLC16A7 or SLC16A3 or SLC16A1 or SLC16A4 or SLC16A5 | 12739169 Closed in the default model.
MAR06043 | butyrate [cytosol] + propanoate [extracellular] => butyrate [extracellular] + propanoate [cytosol] | several | - | SLC16A8 or SLC16A6 or SLC16A7 or SLC16A3 or SLC16A1 or SLC16A4 or SLC16A5 | 12739169 Closed in the default model.
MAR06027 | AKG [cytosol] + butyrate [extracellular] => AKG [extracellular] + butyrate [cytosol] | several | - | SLC16A8 or SLC16A6 or SLC16A7 or SLC16A3 or SLC16A1 or SLC16A4 or SLC16A5 | 12739169 Closed in the default model.
MAR06029 | (R)-3-hydroxybutanoate [cytosol] + AKG [extracellular] => (R)-3-hydroxybutanoate [extracellular] + AKG [cytosol] | several | - | SLC16A8 or SLC16A6 or SLC16A7 or SLC16A3 or SLC16A1 or SLC16A4 or SLC16A5 | 12739169 Closed in the default model.
MAR06026 | AKG [cytosol] + L-lactate [extracellular] => AKG [extracellular] + L-lactate [cytosol] | several | - | SLC16A8 or SLC16A6 or SLC16A7 or SLC16A3 or SLC16A1 or SLC16A4 or SLC16A5 | 12739169 Closed in the default model.
MAR06030 | 2-hydroxybutyrate [cytosol] + AKG [extracellular] => 2-hydroxybutyrate [extracellular] + AKG [cytosol] | several | - | SLC16A8 or SLC16A6 or SLC16A7 or SLC16A3 or SLC16A1 or SLC16A4 or SLC16A5 | 12739169 Closed in the default model.
MAR06028 | AKG [cytosol] + retinoate [extracellular] => AKG [extracellular] + retinoate [cytosol] | several | - | SLC16A8 or SLC16A6 or SLC16A7 or SLC16A3 or SLC16A1 or SLC16A4 or SLC16A5 | 12739169 Closed in the default model.
Transport of Kynurenic Acid | AKG [cytosol] + 4-hydroxy-2-quinolinecarboxylic acid [extracellular] <=> 4-hydroxy-2-quinolinecarboxylic acid [cytosol] + AKG [extracellular] | several | - | SLC22A8 or SLC22A6 | -
Transport of 2-Oxoadipate by Alpha-Ketoglutarate Antiport | 2-oxoadipate [cytosol] + AKG [extracellular] => AKG [cytosol] + 2-oxoadipate [extracellular] | several | 3.1.1.4 | - | - Closed in the default model.
MAR09623 | AKG [cytosol] + dehydroepiandrosterone sulfate [extracellular] => AKG [extracellular] + dehydroepiandrosterone sulfate [cytosol] | several | - | SLC22A7 or SLC22A11 | - Closed in the default model.
Transport of Homovanillate by Oat3 | AKG [extracellular] + homovanillate [cytosol] <=> AKG [cytosol] + homovanillate [extracellular] | several | - | SLC22A8 | 11967025, 12679720, 21865262
MAR09624 | AKG [cytosol] + estrone 3-sulfate [extracellular] => AKG [extracellular] + estrone 3-sulfate [cytosol] | several | - | SLC22A7 or SLC22A11 | - Closed in the default model.
Transport of 3-Hydroxy-Glutarate, Extracellular, Antiport | AKG [extracellular] + 3-Hydroxy-Glutarate [cytosol] <=> AKG [cytosol] + 3-Hydroxy-Glutarate [extracellular] | several | - | SLC22A8 | -
MAR04851 | AKG [cytosol] + succinate [mitochondria] => AKG [mitochondria] + succinate [cytosol] | several | - | SLC25A10 | 14598172, 17173541, 18406340, 10585886, 4424886, 4441366, 5099217, 8329439 Closed in the default model.
MAR04852 | AKG [cytosol] + malate [mitochondria] <=> AKG [mitochondria] + malate [cytosol] | several | - | SLC25A11 | 14598172, 17173541, 18406340, 10585886, 4424886, 4441366, 5099217, 8329439
MAR06286 | AKG [mitochondria] + citrate [cytosol] + H+ [cytosol] => AKG [cytosol] + citrate [mitochondria] + H+ [mitochondria] | several | - | SLC25A1 | 14598172 Closed in the default model.
MAR06330 | AKG [cytosol] + Pi [mitochondria] => AKG [mitochondria] + Pi [cytosol] | several | - | SLC25A10 | 14598172, 10585886, 4424886, 4441366, 5099217, 8329439 Closed in the default model.
MAR06289 | AKG [mitochondria] + H+ [cytosol] + isocitrate [cytosol] => AKG [cytosol] + H+ [mitochondria] + isocitrate [mitochondria] | several | - | SLC25A1 | 14598172
MAR00713 | AKG [cytosol] + isocitrate [peroxisome] => AKG [peroxisome] + isocitrate [cytosol] | several | - | HIF1A | 16919238, 14598172, 18406340, 8132483, 16919238, 17173541
MAR06290 | H+ [cytosol] + isocitrate [cytosol] + succinate [mitochondria] => H+ [mitochondria] + isocitrate [mitochondria] + succinate [cytosol] | several | - | SLC25A1 | 14598172 Closed in the default model.
MAR04972 | citrate [cytosol] + isocitrate [mitochondria] => citrate [mitochondria] + isocitrate [cytosol] | several | - | SLC25A1 | 14598172 Closed in the default model.
MAR04964 | citrate [mitochondria] + H+ [mitochondria] + malate [cytosol] => citrate [cytosol] + H+ [cytosol] + malate [mitochondria] | several | - | SLC25A1 | 14598172, 18406340, 8132483, 16919238, 17173541 Closed in the default model.
MAR06287 | citrate [cytosol] + H+ [cytosol] + succinate [mitochondria] => citrate [mitochondria] + H+ [mitochondria] + succinate [cytosol] | several | - | SLC25A1 | 14598172 Closed in the default model.
MAR04971 | citrate [mitochondria] + PEP [cytosol] => citrate [cytosol] + PEP [mitochondria] | several | - | SLC25A1 | 14598172 Closed in the default model.
MAR06288 | citrate [cytosol] + H+ [cytosol] + oxalate [mitochondria] => citrate [mitochondria] + H+ [mitochondria] + oxalate [cytosol] | several | - | SLC25A1 | 14598172 Closed in the default model.
MAR04957 | citrate [mitochondria] => citrate [cytosol] | several | - | - | -
Citrate Transport, Mitochondrial | citrate [cytosol] + malate [mitochondria] => citrate [mitochondria] + malate [cytosol] | several | 4.2.1.56 | SLC25A1 | 14598172 Closed in the default model.
MAR06276 | cis-aconitate [cytosol] + citrate [mitochondria] => cis-aconitate [mitochondria] + citrate [cytosol] | several | - | SLC25A1 | 14598172 Closed in the default model.
MAR06298 | cis-aconitate [mitochondria] + PEP [cytosol] => cis-aconitate [cytosol] + PEP [mitochondria] | several | - | SLC25A1 | 14598172 Closed in the default model.
MAR06277 | cis-aconitate [cytosol] + isocitrate [mitochondria] => cis-aconitate [mitochondria] + isocitrate [cytosol] | several | - | SLC25A1 | 14598172 Closed in the default model.
Mitochondrial Carrier (Mc) Tcdb:2.A.29.7.2 | AKG [cytosol] + cis-aconitate [mitochondria] => AKG [mitochondria] + cis-aconitate [cytosol] | several | - | SLC25A1 | 14598172, 16919238, 17173541, 18406340, 8132483 Closed in the default model.
MAR06293 | AKG [mitochondria] + cis-aconitate [cytosol] + H+ [cytosol] => AKG [cytosol] + cis-aconitate [mitochondria] + H+ [mitochondria] | several | - | SLC25A1 | 14598172 Closed in the default model.
MAR07797 | AKG [cytosol] => AKG [peroxisome] | several | - | - | - Closed in the default model.
Mitochondrial Carrier (Mc) Tcdb:2.A.29.7.2 | AKG [cytosol] + isocitrate [mitochondria] => AKG [mitochondria] + isocitrate [cytosol] | several | - | SLC25A1 | 14598172, 16919238, 17173541, 18406340, 8132483 Closed in the default model.
MAR06291 | H+ [cytosol] + isocitrate [cytosol] + malate [mitochondria] => H+ [mitochondria] + isocitrate [mitochondria] + malate [cytosol] | several | - | SLC25A1 | 14598172 Closed in the default model.
MAR06297 | isocitrate [mitochondria] + PEP [cytosol] => isocitrate [cytosol] + PEP [mitochondria] | several | - | SLC25A1 | 14598172 Closed in the default model.
MAR06292 | H+ [cytosol] + isocitrate [cytosol] + oxalate [mitochondria] => H+ [mitochondria] + isocitrate [mitochondria] + oxalate [cytosol] | several | - | SLC25A1 | 14598172 Closed in the default model.
Mitochondrial Carrier (Mc) Tcdb:2.A.29.7.2 | isocitrate [mitochondria] + malate [cytosol] => isocitrate [cytosol] + malate [mitochondria] | several | - | SLC25A1 | 14598172, 16919238, 17173541, 18406340, 8132483 Closed in the default model.
MAR06986 | isocitrate [cytosol] <=> isocitrate [peroxisome] | several | - | - | -
Transport of Isocitrate | isocitrate [extracellular] <=> isocitrate [cytosol] | several | - | - | -
MAR03949 | malate [mitochondria] + OAA [cytosol] => malate [cytosol] + OAA [mitochondria] | several | - | - | - Closed in the default model.
MAR04855 | fumarate [cytosol] + malate [mitochondria] <=> fumarate [mitochondria] + malate [cytosol] | several | - | SLC25A11 | 14598172, 17173541, 18406340, 10585886, 4424886, 4441366, 5099217, 8329439
MAR04865 | malate [cytosol] + Pi [mitochondria] => malate [mitochondria] + Pi [cytosol] | several | - | SLC25A10 | 14598172, 10585886, 4424886, 4441366, 5099217, 8329439 Closed in the default model.
MAR06295 | cis-aconitate [cytosol] + H+ [cytosol] + malate [mitochondria] => cis-aconitate [mitochondria] + H+ [mitochondria] + malate [cytosol] | several | - | SLC25A1 | 14598172 Closed in the default model.
Mitochondrial Carrier (Mc) Tcdb:2.A.29.7.2 | cis-aconitate [mitochondria] + succinate [cytosol] => cis-aconitate [cytosol] + succinate [mitochondria] | several | - | SLC25A1 | 14598172, 16919238, 17173541, 18406340, 8132483 Closed in the default model.
MAR06294 | cis-aconitate [cytosol] + H+ [cytosol] + succinate [mitochondria] => cis-aconitate [mitochondria] + H+ [mitochondria] + succinate [cytosol] | several | - | SLC25A1 | 14598172 Closed in the default model.
Mitochondrial Carrier (Mc) Tcdb:2.A.29.7.2 | cis-aconitate [mitochondria] + malate [cytosol] => cis-aconitate [cytosol] + malate [mitochondria] | several | - | SLC25A1 | 14598172, 16919238, 17173541, 18406340, 8132483 Closed in the default model.
MAR06296 | cis-aconitate [cytosol] + H+ [cytosol] + oxalate [mitochondria] => cis-aconitate [mitochondria] + H+ [mitochondria] + oxalate [cytosol] | several | - | SLC25A1 | 14598172 Closed in the default model.
Mitochondrial Carrier (Mc) Tcdb:2.A.29.7.2 | cis-aconitate [mitochondria] + oxalate [cytosol] => cis-aconitate [cytosol] + oxalate [mitochondria] | several | - | SLC25A1 | 14598172, 16919238, 17173541, 18406340, 8132483 Closed in the default model.
Transport of Cis-Aconitate, Extracellular | cis-aconitate [cytosol] + 3 Na+ [cytosol] => 3 Na+ [extracellular] + cis-aconitate [extracellular] | several | - | - | - Closed in the default model.
MAR06531 | 2 chloride [extracellular] + oxalate [cytosol] => 2 chloride [cytosol] + oxalate [extracellular] | several | - | SLC26A6 | -
MAR05990 | chloride [cytosol] + K+ [cytosol] => chloride [extracellular] + K+ [extracellular] | several | - | SLC12A7 or SLC12A4 or SLC12A5 or SLC12A6 | 12739168, 8663127 Closed in the default model.
MAR04956 | 2 chloride [extracellular] + K+ [extracellular] + Na+ [extracellular] => 2 chloride [cytosol] + K+ [cytosol] + Na+ [cytosol] | several | - | SLC12A2 or SLC12A1 | 12739168, 8640224 Closed in the default model.
Bicarbonate Transport (HCl/ (Hcl/NaHCO3 Exchange) | chloride [cytosol] + H+ [cytosol] + HCO3- [extracellular] + Na+ [extracellular] <=> chloride [extracellular] + H+ [extracellular] + HCO3- [cytosol] + Na+ [cytosol] | several | - | SLC4A8 or SLC4A10 | 14722772
MAR05454 | chloride [extracellular] + 2 Na+ [extracellular] + taurine [extracellular] => chloride [cytosol] + 2 Na+ [cytosol] + taurine [cytosol] | several | - | SLC6A6 | 12719981
Betaine Transport by Bgt | betaine [extracellular] + chloride [extracellular] + Na+ [extracellular] <=> betaine [cytosol] + chloride [cytosol] + Na+ [cytosol] | several | - | SLC6A12 | -
MAR08890 | betaine [cytosol] <=> betaine [mitochondria] | several | - | - | -
2-Methylbutyrylglycine Transport, Extracellular | chloride [cytosol] + 3 Na+ [cytosol] + 2-methylbutyrylglycine [cytosol] => chloride [extracellular] + 3 Na+ [extracellular] + 2-methylbutyrylglycine [extracellular] | several | - | SLC6A5 | 16899062, 2345678, 15817498, 12719981 Closed in the default model.
MAR05455 | chloride [extracellular] + glycine [extracellular] + 2 Na+ [extracellular] => chloride [cytosol] + glycine [cytosol] + 2 Na+ [cytosol] | several | - | SLC6A9 or SLC6A14 | 12719981 Closed in the default model.
3-Methyl-Crotonyl-Glycine Transport, Extracellular | chloride [cytosol] + 3 Na+ [cytosol] + 3-methylcrotonoylglycine [cytosol] => chloride [extracellular] + 3 Na+ [extracellular] + 3-methylcrotonoylglycine [extracellular] | several | - | SLC6A5 | 20649585, 12719981 Closed in the default model.
MAR05457 | chloride [extracellular] + glycine [extracellular] + 3 Na+ [extracellular] => chloride [cytosol] + glycine [cytosol] + 3 Na+ [cytosol] | several | - | SLC6A5 | - Closed in the default model.
Isovalerylglycine Transport, Extracellular | chloride [cytosol] + 3 Na+ [cytosol] + isovalerylglycine [cytosol] <=> chloride [extracellular] + 3 Na+ [extracellular] + isovalerylglycine [extracellular] | several | - | SLC6A5 | 20649585, 12719981
MAR06058 | chloride [extracellular] => chloride [cytosol] | several | - | SLC26A7 or SLC26A9 | 12811560 Closed in the default model.

Subsystem: Transport reactions